Carbon metabolism - Rhizobium oryzihabitans
KEGG pathway roy01200
Organism: Rhizobium oryzihabitans (Prokaryotes > Bacteria > Alphaproteobacteria > Rhizobium)
Genes are placed on KEGG's reference pathway by orthology. The organism may not use every step.
Class: Pathway map

Carbon metabolism is the most basic aspect of life. This map presents an overall view of central carbon metabolism, where the number of carbons is shown for each compound denoted by a circle, excluding a cofactor (CoA, CoM, THF, or THMPT) that is replaced by an asterisk. The map contains carbon utilization pathways of glycolysis (map00010), pentose phosphate pathway (map00030), and citrate cycle (map00020), and six known carbon fixation pathways (map00710 and map00720) as well as some pathways of methane metabolism (map00680). The six carbon fixation pathways are: (1) reductive pentose phosphate cycle (Calvin cycle) in plants and cyanobacteria that perform oxygenic photosynthesis, (2) reductive citrate cycle in photosynthetic green sulfur bacteria and some chemolithoautotrophs, (3) 3-hydroxypropionate bi-cycle in photosynthetic green nonsulfur bacteria, two variants of 4-hydroxybutyrate pathways in Crenarchaeota called (4) hydroxypropionate-hydroxybutyrate cycle and (5) dicarboxylate-hydroxybutyrate cycle, and (6) reductive acetyl-CoA pathway in methanogenic bacteria.

Pentose phosphate pathway (Pentose phosphate cycle) (module M00004, complete in this genome)
(1) beta-D-Glucose 6-phosphate => D-Glucono-1,5-lactone 6-phosphate. beta-D-Glucose 6-phosphate + NADP+ <=> D-Glucono-1,5-lactone 6-phosphate + NADPH + H+ (R02736, EC 1.1.1.363, 1.1.1.49). Catalysed by glucose-6-phosphate 1-dehydrogenase: zwf (G3A56_08085). Alternatively: beta-D-Glucose 6-phosphate + NAD+ <=> D-Glucono-1,5-lactone 6-phosphate + NADH + H+ (R10907, EC 1.1.1.363). Catalysed by glucose-6-phosphate 1-dehydrogenase: zwf.
(2) D-Glucono-1,5-lactone 6-phosphate => 6-Phospho-D-gluconate. D-Glucono-1,5-lactone 6-phosphate + H2O <=> 6-Phospho-D-gluconate (R02035, EC 3.1.1.31). Catalysed by 6-phosphogluconolactonase: pgl (G3A56_08090).
(3) 6-Phospho-D-gluconate => D-Ribulose 5-phosphate. 6-Phospho-D-gluconate + NADP+ <=> D-Ribulose 5-phosphate + CO2 + NADPH + H+ (R01528, EC 1.1.1.44). Catalysed by 6-phosphogluconate dehydrogenase: gndA (G3A56_03430). Alternatively: 6-Phospho-D-gluconate + NAD+ <=> D-Ribulose 5-phosphate + CO2 + NADH + H+ (R10221, EC 1.1.1.343). Catalysed by 6-phosphogluconate dehydrogenase: gndA.
(4) D-Ribulose 5-phosphate <=> D-Xylulose 5-phosphate (R01529, EC 5.1.3.1). Catalysed by ribulose-phosphate 3-epimerase: G3A56_00880.
(5) From the product of step 3: D-Ribulose 5-phosphate <=> D-Ribose 5-phosphate. D-Ribose 5-phosphate <=> D-Ribulose 5-phosphate (R01056, EC 5.3.1.6). Catalysed by ribose 5-phosphate isomerase A: rpiA (G3A56_03070).
(6) D-Ribose 5-phosphate + D-Xylulose 5-phosphate <=> Sedoheptulose 7-phosphate + D-Glyceraldehyde 3-phosphate. Sedoheptulose 7-phosphate + D-Glyceraldehyde 3-phosphate <=> D-Ribose 5-phosphate + D-Xylulose 5-phosphate (R01641, EC 2.2.1.1). Catalysed by transketolase: tkt (G3A56_20635).
(7) Sedoheptulose 7-phosphate + D-Glyceraldehyde 3-phosphate <=> D-Erythrose 4-phosphate + D-Fructose 6-phosphate (R08575, EC 2.2.1.2). Catalysed by transaldolase: tal (G3A56_24165).
(8) D-Erythrose 4-phosphate + D-Xylulose 5-phosphate <=> D-Fructose 6-phosphate + D-Glyceraldehyde 3-phosphate. D-Fructose 6-phosphate + D-Glyceraldehyde 3-phosphate <=> D-Erythrose 4-phosphate + D-Xylulose 5-phosphate (R01067, EC 2.2.1.1). Catalysed by transketolase: tkt.
(9) D-Fructose 6-phosphate <=> alpha-D-Glucose 6-phosphate. alpha-D-Glucose 6-phosphate <=> D-Fructose 6-phosphate (R13199, EC 5.3.1.9). Catalysed by glucose-6-phosphate isomerase: pgi (G3A56_09450).
(10) alpha-D-Glucose 6-phosphate <=> beta-D-Glucose 6-phosphate (R02739, EC 5.3.1.9). Catalysed by glucose-6-phosphate isomerase: pgi.

Citrate cycle (TCA cycle, Krebs cycle) (module M00009, complete in this genome)
(1) Acetyl-CoA + Oxaloacetate <=> Citrate. Citrate + CoA <=> Acetyl-CoA + H2O + Oxaloacetate (R00351, EC 2.3.3.1). Catalysed by citrate synthase: gltA (G3A56_03980).
(2) Citrate => Isocitrate. Citrate <=> cis-Aconitate + H2O (R01325, EC 4.2.1.3). Catalysed by aconitate hydratase 2 / 2-methylisocitrate dehydratase: G3A56_23410; aconitate hydratase A / 2-methylisocitrate dehydratase: acnA (G3A56_12345). Then: Isocitrate <=> cis-Aconitate + H2O (R01900, EC 4.2.1.3). Catalysed by aconitate hydratase 2 / 2-methylisocitrate dehydratase: G3A56_23410; aconitate hydratase A / 2-methylisocitrate dehydratase: acnA. Alternatively: Citrate <=> Isocitrate (R01324, EC 4.2.1.3). Catalysed by aconitate hydratase 2 / 2-methylisocitrate dehydratase: G3A56_23410; aconitate hydratase A / 2-methylisocitrate dehydratase: acnA.
(3) Isocitrate => 2-Oxoglutarate. Isocitrate + NADP+ <=> Oxalosuccinate + NADPH + H+ (R01899, EC 1.1.1.42). Catalysed by isocitrate dehydrogenase: G3A56_00725. Then: Oxalosuccinate <=> 2-Oxoglutarate + CO2 (R00268, EC 1.1.1.42). Catalysed by isocitrate dehydrogenase: G3A56_00725. Alternatively: Isocitrate + NADP+ <=> 2-Oxoglutarate + CO2 + NADPH + H+ (R00267, EC 1.1.1.42). Catalysed by isocitrate dehydrogenase: G3A56_00725.
(4) 2-Oxoglutarate + Enzyme N6-(lipoyl)lysine => [Dihydrolipoyllysine-residue succinyltransferase] S-succinyldihydrolipoyllysine. 2-Oxoglutarate + Thiamin diphosphate <=> 3-Carboxy-1-hydroxypropyl-ThPP + CO2 (R00621, EC 1.2.4.2). Catalysed by 2-oxoglutarate dehydrogenase E1 component: G3A56_12595. Then: 3-Carboxy-1-hydroxypropyl-ThPP + Enzyme N6-(lipoyl)lysine <=> [Dihydrolipoyllysine-residue succinyltransferase] S-succinyldihydrolipoyllysine + Thiamin diphosphate (R03316, EC 1.2.4.2). Catalysed by 2-oxoglutarate dehydrogenase E1 component: G3A56_12595. Alternatively: 2-Oxoglutarate + Enzyme N6-(lipoyl)lysine <=> [Dihydrolipoyllysine-residue succinyltransferase] S-succinyldihydrolipoyllysine + CO2 (R01700, EC 1.2.4.2). Catalysed by 2-oxoglutarate dehydrogenase E1 component: G3A56_12595.
(5) [Dihydrolipoyllysine-residue succinyltransferase] S-succinyldihydrolipoyllysine => Succinyl-CoA + Enzyme N6-(dihydrolipoyl)lysine. Succinyl-CoA + Enzyme N6-(dihydrolipoyl)lysine <=> CoA + [Dihydrolipoyllysine-residue succinyltransferase] S-succinyldihydrolipoyllysine (R02570, EC 2.3.1.61). Catalysed by 2-oxoglutarate dehydrogenase E2 component (dihydrolipoamide succinyltransferase): odhB (G3A56_12600).
(6) Enzyme N6-(dihydrolipoyl)lysine => Enzyme N6-(lipoyl)lysine. Enzyme N6-(dihydrolipoyl)lysine + NAD+ <=> Enzyme N6-(lipoyl)lysine + NADH + H+ (R07618, EC 1.8.1.4). Catalysed by dihydrolipoyl dehydrogenase: lpdA (G3A56_03920), G3A56_12615.
(7) Succinyl-CoA <=> Succinate. ATP + Succinate + CoA <=> ADP + Orthophosphate + Succinyl-CoA (R00405, EC 6.2.1.5). Catalysed by succinyl-CoA synthetase alpha subunit: sucD (G3A56_12590); succinyl-CoA synthetase beta subunit: sucC (G3A56_12585). Alternatively: Succinyl-CoA + Acetate <=> Acetyl-CoA + Succinate (R10343, EC 2.8.3.18). Catalysed by succinyl-CoA:acetate CoA-transferase: G3A56_09490.
(8) Succinate <=> Fumarate. Quinone + Succinate <=> Hydroquinone + Fumarate (R02164, EC 1.3.5.1). Catalysed by succinate dehydrogenase flavoprotein subunit: G3A56_12560; succinate dehydrogenase iron-sulfur subunit: G3A56_12565; succinate dehydrogenase cytochrome b subunit: sdhC (G3A56_12550); succinate dehydrogenase membrane anchor subunit: sdhD (G3A56_12555).
(9) Fumarate <=> (S)-Malate. (S)-Malate <=> Fumarate + H2O (R01082, EC 4.2.1.2). Catalysed by fumarate hydratase, class II: fumC (G3A56_03055).
(10) (S)-Malate => Oxaloacetate. (S)-Malate + NAD+ <=> Oxaloacetate + NADH + H+ (R00342, EC 1.1.1.37). Catalysed by malate dehydrogenase: mdh (G3A56_12580). Alternatively: (S)-Malate + Quinone <=> Oxaloacetate + Hydroquinone (R00361, EC 1.1.5.4). Catalysed by malate dehydrogenase (quinone): mqo (G3A56_06770).

Glycolysis, core module involving three-carbon compounds (module M00002, complete in this genome)
(1) Glycerone phosphate <=> D-Glyceraldehyde 3-phosphate. D-Glyceraldehyde 3-phosphate <=> Glycerone phosphate (R01015, EC 5.3.1.1). Catalysed by triosephosphate isomerase (TIM): G3A56_03035.
(2) D-Glyceraldehyde 3-phosphate <=> 3-Phospho-D-glyceroyl phosphate. D-Glyceraldehyde 3-phosphate + Orthophosphate + NAD+ <=> 3-Phospho-D-glyceroyl phosphate + NADH + H+ (R01061, EC 1.2.1.12). Catalysed by glyceraldehyde 3-phosphate dehydrogenase (phosphorylating): gap (G3A56_20640).
(3) 3-Phospho-D-glyceroyl phosphate <=> 3-Phospho-D-glycerate. ATP + 3-Phospho-D-glycerate <=> ADP + 3-Phospho-D-glyceroyl phosphate (R01512, EC 2.7.2.3). Catalysed by phosphoglycerate kinase: G3A56_20655.
(4) 3-Phospho-D-glycerate <=> 2-Phospho-D-glycerate. 2-Phospho-D-glycerate <=> 3-Phospho-D-glycerate (R01518, EC 5.4.2.12). Catalysed by 2,3-bisphosphoglycerate-independent phosphoglycerate mutase: G3A56_19155.
(5) 2-Phospho-D-glycerate <=> Phosphoenolpyruvate. 2-Phospho-D-glycerate <=> Phosphoenolpyruvate + H2O (R00658, EC 4.2.1.11). Catalysed by enolase 1/2/3: eno (G3A56_03950).
(6) Phosphoenolpyruvate => Pyruvate. ATP + Pyruvate <=> ADP + Phosphoenolpyruvate (R00200, EC 2.7.1.40). Catalysed by pyruvate kinase: pyk (G3A56_20775).

Glyoxylate cycle (module M00012, complete in this genome)
(1) Acetyl-CoA + Oxaloacetate <=> Citrate. Reaction R00351 (gltA), as in step 1 of module M00009.
(2) Citrate => cis-Aconitate. Reaction R01325 (G3A56_23410, acnA), as in step 2 of module M00009.
(3) cis-Aconitate => Isocitrate. Reaction R01900 (G3A56_23410, acnA), as in step 2 of module M00009.
(4) Isocitrate => Glyoxylate. Isocitrate <=> Succinate + Glyoxylate (R00479, EC 4.1.3.1). Catalysed by isocitrate/methylisocitrate lyase: aceA (G3A56_08050).
(5) Acetyl-CoA + Glyoxylate <=> (S)-Malate. (S)-Malate + CoA <=> Acetyl-CoA + H2O + Glyoxylate (R00472, EC 2.3.3.9). Catalysed by malate synthase: G3A56_11380.
(6) (S)-Malate <=> Oxaloacetate. Reaction R00342 (mdh), as in step 10 of module M00009.

Entner-Doudoroff pathway, glucose-6P => glyceraldehyde-3P + pyruvate (module M00008, complete in this genome)
(1) beta-D-Glucose 6-phosphate => D-Glucono-1,5-lactone 6-phosphate. Reaction R02736 (zwf), as in step 1 of module M00004.
(2) D-Glucono-1,5-lactone 6-phosphate => 6-Phospho-D-gluconate. Reaction R02035 (pgl), as in step 2 of module M00004.
(3) 6-Phospho-D-gluconate => 2-Dehydro-3-deoxy-6-phospho-D-gluconate. 6-Phospho-D-gluconate <=> 2-Dehydro-3-deoxy-6-phospho-D-gluconate + H2O (R02036, EC 4.2.1.12). Catalysed by phosphogluconate dehydratase: edd (G3A56_08095).
(4) 2-Dehydro-3-deoxy-6-phospho-D-gluconate <=> D-Glyceraldehyde 3-phosphate + Pyruvate (R05605, EC 4.1.2.14). Catalysed by 2-dehydro-3-deoxyphosphogluconate aldolase / (4S)-4-hydroxy-2-oxoglutarate aldolase: G3A56_24315.

Glycine cleavage system (module M00621, complete in this genome)
(1) Glycine + Lipoylprotein <=> [Protein]-S8-aminomethyldihydrolipoyllysine + CO2 (R03425, EC 1.4.4.2). Catalysed by glycine cleavage system P protein (glycine dehydrogenase): gcvP (G3A56_03785).
(2) [Protein]-S8-aminomethyldihydrolipoyllysine + Tetrahydrofolate <=> Dihydrolipoylprotein + 5,10-Methylenetetrahydrofolate + Ammonia (R04125, EC 2.1.2.10). Catalysed by glycine cleavage system T protein (aminomethyltransferase): gcvT (G3A56_03775).
(3) Dihydrolipoylprotein => Lipoylprotein. Dihydrolipoylprotein + NAD+ <=> Lipoylprotein + NADH + H+ (R03815, EC 1.8.1.4). Catalysed by dihydrolipoyl dehydrogenase: lpdA, G3A56_12615.
(4) From the substrate of step 2: Glycine + Tetrahydrofolate => Ammonia + 5,10-Methylenetetrahydrofolate. Glycine + Tetrahydrofolate + NAD+ <=> 5,10-Methylenetetrahydrofolate + Ammonia + CO2 + NADH + H+ (R01221, EC 1.4.1.27). Catalysed by glycine cleavage system P protein (glycine dehydrogenase): gcvP; dihydrolipoyl dehydrogenase: lpdA, G3A56_12615; glycine cleavage system T protein (aminomethyltransferase): gcvT; glycine cleavage system H protein: gcvH (G3A56_03780).

Serine biosynthesis, glycerate-3P => serine (module M00020, complete in this genome)
(1) 3-Phospho-D-glycerate => 3-Phosphonooxypyruvate. 3-Phospho-D-glycerate + NAD+ <=> 3-Phosphonooxypyruvate + NADH + H+ (R01513, EC 1.1.1.95). Catalysed by D-3-phosphoglycerate dehydrogenase / 2-oxoglutarate reductase: G3A56_20470.
(2) 3-Phosphonooxypyruvate => O-Phospho-L-serine. O-Phospho-L-serine + 2-Oxoglutarate <=> 3-Phosphonooxypyruvate + L-Glutamate (R04173, EC 2.6.1.52). Catalysed by phosphoserine aminotransferase: G3A56_20475.
(3) O-Phospho-L-serine => L-Serine. O-Phospho-L-serine + H2O <=> L-Serine + Orthophosphate (R00582, EC 3.1.3.3). Catalysed by phosphoserine phosphatase: serB (G3A56_15705).

Propanoyl-CoA metabolism, propanoyl-CoA => succinyl-CoA (module M00741, complete in this genome)
(1) Propanoyl-CoA => (S)-Methylmalonyl-CoA. ATP + Propanoyl-CoA + HCO3- <=> ADP + Orthophosphate + (S)-Methylmalonyl-CoA (R01859, EC 6.4.1.3). Catalysed by propionyl-CoA carboxylase alpha subunit: G3A56_19695; propionyl-CoA carboxylase beta subunit: G3A56_19710; acetyl-CoA/propionyl-CoA/long-chain acyl-CoA carboxylase, biotin carboxylase, biotin carboxyl carrier protein: G3A56_21570.
(2) (S)-Methylmalonyl-CoA => (R)-Methylmalonyl-CoA. (R)-Methylmalonyl-CoA <=> (S)-Methylmalonyl-CoA (R02765, EC 5.1.99.1). Catalysed by methylmalonyl-CoA/ethylmalonyl-CoA epimerase: mce (G3A56_19685).
(3) (R)-Methylmalonyl-CoA <=> Succinyl-CoA (R00833, EC 5.4.99.2). Catalysed by methylmalonyl-CoA mutase: scpA (G3A56_19690).

Cysteine biosynthesis, serine => cysteine (module M00021, complete in this genome)
(1) L-Serine => O-Acetyl-L-serine. L-Serine + Acetyl-CoA <=> O-Acetyl-L-serine + CoA (R00586, EC 2.3.1.30). Catalysed by serine O-acetyltransferase: cysE (G3A56_03250), G3A56_03275.
(2) O-Acetyl-L-serine + Hydrogen sulfide => L-Cysteine. O-Acetyl-L-serine + Hydrogen sulfide <=> L-Cysteine + Acetate (R00897, EC 2.5.1.47). Catalysed by cysteine synthase: cysK (G3A56_09900).

Phosphate acetyltransferase-acetate kinase pathway, acetyl-CoA => acetate (module M00579, complete in this genome)
(1) Acetyl-CoA <=> Acetyl phosphate. Acetyl-CoA + Orthophosphate <=> CoA + Acetyl phosphate (R00230, EC 2.3.1.8). Catalysed by phosphate acetyltransferase: G3A56_20070.
(2) Acetyl phosphate <=> Acetate. ATP + Acetate <=> ADP + Acetyl phosphate (R00315, EC 2.7.2.1). Catalysed by acetate kinase: G3A56_20065.

Reductive pentose phosphate cycle (Calvin cycle) (module M00165, partly present)
(1) CO2 + D-Ribulose 1,5-bisphosphate => 3-Phospho-D-glycerate. Reaction R00024. No gene is listed for this step.
(2) 3-Phospho-D-glycerate <=> 3-Phospho-D-glyceroyl phosphate. Reaction R01512 (G3A56_20655), as in step 3 of module M00002.
(3) 3-Phospho-D-glyceroyl phosphate <=> D-Glyceraldehyde 3-phosphate. Reaction R01061 (gap), as in step 2 of module M00002.
(4) D-Glyceraldehyde 3-phosphate <=> Glycerone phosphate. Reaction R01015 (G3A56_03035), as in step 1 of module M00002.
(5) D-Glyceraldehyde 3-phosphate + Glycerone phosphate <=> D-Fructose 1,6-bisphosphate. D-Fructose 1,6-bisphosphate <=> Glycerone phosphate + D-Glyceraldehyde 3-phosphate (R01068, EC 4.1.2.13). Catalysed by fructose-bisphosphate aldolase, class I: G3A56_20660.
(6) D-Fructose 1,6-bisphosphate => D-Fructose 6-phosphate. Reaction R00762. No gene is listed for this step.
(7) D-Fructose 6-phosphate + D-Glyceraldehyde 3-phosphate <=> D-Erythrose 4-phosphate + D-Xylulose 5-phosphate. Reaction R01067 (tkt), as in step 8 of module M00004.
(8) D-Erythrose 4-phosphate + Glycerone phosphate => Sedoheptulose 1,7-bisphosphate. Sedoheptulose 1,7-bisphosphate <=> Glycerone phosphate + D-Erythrose 4-phosphate (R01829, EC 4.1.2.13). Catalysed by fructose-bisphosphate aldolase, class I: G3A56_20660.
(9) From the product of step 7: D-Erythrose 4-phosphate + D-Fructose 6-phosphate <=> Sedoheptulose 7-phosphate + D-Glyceraldehyde 3-phosphate. Reaction R08575 (tal), as in step 7 of module M00004.
(10) From the product of step 8: Sedoheptulose 1,7-bisphosphate => Sedoheptulose 7-phosphate. Reaction R01845. No gene is listed for this step.
(11) Sedoheptulose 7-phosphate + D-Glyceraldehyde 3-phosphate <=> D-Ribose 5-phosphate + D-Xylulose 5-phosphate. Reaction R01641 (tkt), as in step 6 of module M00004.
(12) D-Ribose 5-phosphate <=> D-Ribulose 5-phosphate. Reaction R01056 (rpiA), as in step 5 of module M00004.
(13) From the product of step 11: D-Xylulose 5-phosphate <=> D-Ribulose 5-phosphate. Reaction R01529 (G3A56_00880), as in step 4 of module M00004.
(14) D-Ribulose 5-phosphate => D-Ribulose 1,5-bisphosphate. Reaction R01523. No gene is listed for this step.

Ethylmalonyl pathway (module M00373, partly present)
(1) Acetyl-CoA <=> Acetoacetyl-CoA. 2 Acetyl-CoA <=> CoA + Acetoacetyl-CoA (R00238, EC 2.3.1.9). Catalysed by acetyl-CoA C-acetyltransferase: G3A56_08570, G3A56_11950, G3A56_19180.
(2) Acetoacetyl-CoA <=> (R)-3-Hydroxybutanoyl-CoA. (R)-3-Hydroxybutanoyl-CoA + NADP+ <=> Acetoacetyl-CoA + NADPH + H+ (R01977, EC 1.1.1.36). Catalysed by acetoacetyl-CoA reductase: phbB (G3A56_11945).
(3) (R)-3-Hydroxybutanoyl-CoA <=> Crotonoyl-CoA. (R)-3-Hydroxybutanoyl-CoA <=> Crotonoyl-CoA + H2O (R03027, EC 4.2.1.55). Catalysed by 3-hydroxybutyryl-CoA dehydratase: G3A56_21005, G3A56_21010.
(4) Crotonoyl-CoA => (2S)-Ethylmalonyl-CoA. Reaction R09291. No gene is listed for this step.
(5) (2S)-Ethylmalonyl-CoA <=> (2R)-Ethylmalonyl-CoA (R09979, EC 5.1.99.1). Catalysed by methylmalonyl-CoA/ethylmalonyl-CoA epimerase: mce.
(6) (2R)-Ethylmalonyl-CoA => (2S)-Methylsuccinyl-CoA. Reaction R09292. No gene is listed for this step.
(7) (2S)-Methylsuccinyl-CoA => 2-Methylfumaryl-CoA. Reaction R09293. No gene is listed for this step.
(8) 2-Methylfumaryl-CoA <=> L-erythro-3-Methylmalyl-CoA. Reaction R05076. No gene is listed for this step.
(9) L-erythro-3-Methylmalyl-CoA <=> Propanoyl-CoA + Glyoxylate. Reaction R00934. No gene is listed for this step.
(10) Glyoxylate <=> L-Malyl-CoA. Reaction R00473. No gene is listed for this step.
(11) L-Malyl-CoA => (S)-Malate. Reaction R10612. No gene is listed for this step.
(12) From the product of step 9: Propanoyl-CoA => (S)-Methylmalonyl-CoA. Reaction R01859 (G3A56_19695, G3A56_19710, G3A56_21570), as in step 1 of module M00741.
(13) (S)-Methylmalonyl-CoA => (R)-Methylmalonyl-CoA. Reaction R02765 (mce), as in step 2 of module M00741.
(14) (R)-Methylmalonyl-CoA => Succinyl-CoA. Reaction R00833 (scpA), as in step 3 of module M00741.

Further reactions
- Acetyl-CoA => Malonyl-CoA. ATP + Acetyl-CoA + HCO3- <=> ADP + Orthophosphate + Malonyl-CoA (R00742, EC 6.4.1.2). Catalysed by acetyl-CoA carboxylase, biotin carboxylase subunit: accC (G3A56_04260), accC (G3A56_21315); acetyl-CoA carboxylase carboxyl transferase subunit alpha: G3A56_19930; acetyl-CoA carboxylase carboxyl transferase subunit beta: G3A56_11520; acetyl-CoA carboxylase biotin carboxyl carrier protein: G3A56_04255, accB (G3A56_21310), G3A56_21320; acetyl-CoA/propionyl-CoA/long-chain acyl-CoA carboxylase, biotin carboxylase, biotin carboxyl carrier protein: G3A56_21570.
- Crotonoyl-CoA <=> (S)-3-Hydroxybutanoyl-CoA. (S)-3-Hydroxybutanoyl-CoA <=> Crotonoyl-CoA + H2O (R03026, EC 4.2.1.150). Catalysed by short-chain-enoyl-CoA hydratase: G3A56_23480.
- (S)-3-Hydroxybutanoyl-CoA <=> Acetoacetyl-CoA. (S)-3-Hydroxybutanoyl-CoA + NAD+ <=> Acetoacetyl-CoA + NADH + H+ (R01975, EC 1.1.1.35). Catalysed by 3-hydroxyacyl-CoA dehydrogenase: G3A56_21960.
- Pyruvate => Oxaloacetate. ATP + Pyruvate + HCO3- <=> ADP + Orthophosphate + Oxaloacetate (R00344, EC 6.4.1.1). Catalysed by pyruvate carboxylase: pyc (G3A56_12145).
- alpha-D-Glucose => alpha-D-Glucose 6-phosphate. ATP + alpha-D-Glucose <=> ADP + alpha-D-Glucose 6-phosphate (R01786, EC 2.7.1.2). Catalysed by glucokinase: G3A56_10580.
- Hydrogen peroxide => Oxygen. 2 Hydrogen peroxide <=> Oxygen + 2 H2O (R00009, EC 1.11.1.6). Catalysed by catalase: G3A56_16505.
- Glycine => L-Serine. 5,10-Methylenetetrahydrofolate + Glycine + H2O <=> Tetrahydrofolate + L-Serine (R00945, EC 2.1.2.1). Catalysed by glycine hydroxymethyltransferase: G3A56_04990, G3A56_25800.
- D-Glycerate => 2-Phospho-D-glycerate. D-Glycerate + ATP <=> 2-Phospho-D-glycerate + ADP (R08572, EC 2.7.1.165). Catalysed by glycerate 2-kinase: G3A56_17880.
- Acetate => Acetyl-CoA. ATP + Acetate + CoA <=> AMP + Diphosphate + Acetyl-CoA (R00235, EC 6.2.1.1). Catalysed by acetyl-CoA synthetase: acs (G3A56_12065).
- 10-Formyltetrahydrofolate => 5,10-Methenyltetrahydrofolate. 5,10-Methenyltetrahydrofolate + H2O <=> 10-Formyltetrahydrofolate + H+ (R01655, EC 3.5.4.9). Catalysed by methylenetetrahydrofolate dehydrogenase (NADP+) / methenyltetrahydrofolate cyclohydrolase: folD (G3A56_08140), folD (G3A56_25805).
- 5,10-Methenyltetrahydrofolate => 5,10-Methylenetetrahydrofolate. 5,10-Methylenetetrahydrofolate + NADP+ <=> 5,10-Methenyltetrahydrofolate + NADPH (R01220, EC 1.5.1.5). Catalysed by methylenetetrahydrofolate dehydrogenase (NADP+) / methenyltetrahydrofolate cyclohydrolase: folD.
- 5,10-Methylenetetrahydrofolate => 5-Methyltetrahydrofolate. 5-Methyltetrahydrofolate + NAD+ <=> 5,10-Methylenetetrahydrofolate + NADH + H+ (R07168, EC 1.5.1.54). Catalysed by methylenetetrahydrofolate reductase (NADH): G3A56_01275, metF (G3A56_15330).
- Propanoyl-CoA => Propenoyl-CoA. Electron-transferring flavoprotein + Propanoyl-CoA <=> Reduced electron-transferring flavoprotein + Propenoyl-CoA (R04432, EC 1.3.8.1). Catalysed by butyryl-CoA dehydrogenase: G3A56_19175.
- 3-Oxopropanoate => Acetyl-CoA. 3-Oxopropanoate + CoA + NAD+ <=> Acetyl-CoA + CO2 + NADH + H+ (R00705, EC 1.2.1.18, 1.2.1.27). Catalysed by malonate-semialdehyde dehydrogenase (acetylating) / methylmalonate-semialdehyde dehydrogenase: G3A56_10480.
- 3-Oxopropanoate => Acetyl-CoA. 3-Oxopropanoate + CoA + NADP+ <=> Acetyl-CoA + CO2 + NADPH + H+ (R00706, EC 1.2.1.18). Catalysed by malonate-semialdehyde dehydrogenase (acetylating) / methylmalonate-semialdehyde dehydrogenase: G3A56_10480.
- 2-Dehydro-3-deoxy-D-gluconate => 2-Dehydro-3-deoxy-6-phospho-D-gluconate. ATP + 2-Dehydro-3-deoxy-D-gluconate <=> ADP + 2-Dehydro-3-deoxy-6-phospho-D-gluconate (R01541, EC 2.7.1.45). Catalysed by 2-dehydro-3-deoxygluconokinase: G3A56_14455.
- Oxaloacetate => Phosphoenolpyruvate. ATP + Oxaloacetate <=> ADP + Phosphoenolpyruvate + CO2 (R00341, EC 4.1.1.49). Catalysed by phosphoenolpyruvate carboxykinase (ATP): G3A56_11445.
- (S)-Malate <=> Pyruvate + CO2. (S)-Malate + NADP+ <=> Pyruvate + CO2 + NADPH + H+ (R00216, EC 1.1.1.40). Catalysed by malate dehydrogenase (oxaloacetate-decarboxylating)(NADP+): G3A56_02880, G3A56_18510.
- D-Ribose 5-phosphate <=> 5-Phospho-alpha-D-ribose 1-diphosphate. ATP + D-Ribose 5-phosphate <=> AMP + 5-Phospho-alpha-D-ribose 1-diphosphate (R01049, EC 2.7.6.1). Catalysed by ribose-phosphate pyrophosphokinase: G3A56_14875.
- (Z)-But-2-ene-1,2,3-tricarboxylate <=> (2S,3R)-3-Hydroxybutane-1,2,3-tricarboxylate. (2S,3R)-3-Hydroxybutane-1,2,3-tricarboxylate <=> (Z)-But-2-ene-1,2,3-tricarboxylate + H2O (R04425, EC 4.2.1.99). Catalysed by aconitate hydratase 2 / 2-methylisocitrate dehydratase: G3A56_23410; aconitate hydratase A / 2-methylisocitrate dehydratase: acnA.
- Pyruvate => Acetyl-CoA. Pyruvate + CoA + NAD+ <=> Acetyl-CoA + CO2 + NADH + H+ (R00209, EC 1.2.1.104). Catalysed by pyruvate dehydrogenase E1 component subunit alpha: pdhA (G3A56_03940); pyruvate dehydrogenase E1 component subunit beta: G3A56_03935; dihydrolipoyl dehydrogenase: lpdA, G3A56_12615; pyruvate dehydrogenase E2 component (dihydrolipoyllysine-residue acetyltransferase): G3A56_03930.
- Butanoyl-CoA => Crotonoyl-CoA. Butanoyl-CoA + FAD <=> FADH2 + Crotonoyl-CoA (R01175, EC 1.3.8.1). Catalysed by butyryl-CoA dehydrogenase: G3A56_19175.
- (S)-3-Hydroxybutanoyl-CoA <=> Acetoacetyl-CoA. (S)-3-Hydroxybutanoyl-CoA + NADP+ <=> Acetoacetyl-CoA + NADPH + H+ (R01976, EC 1.1.1.157). Catalysed by 3-hydroxybutyryl-CoA dehydrogenase: G3A56_19765.
- 2-Oxoglutarate => Succinyl-CoA. 2-Oxoglutarate + CoA + NAD+ <=> Succinyl-CoA + CO2 + NADH + H+ (R08549, EC 1.2.1.105). Catalysed by 2-oxoglutarate dehydrogenase E1 component: G3A56_12595; dihydrolipoyl dehydrogenase: lpdA, G3A56_12615; 2-oxoglutarate dehydrogenase E2 component (dihydrolipoamide succinyltransferase): odhB.
- alpha-D-Glucose 6-phosphate <=> beta-D-Fructose 6-phosphate (R02740, EC 5.3.1.9). Catalysed by glucose-6-phosphate isomerase: pgi.
- L-Serine => Ammonia + Pyruvate. L-Serine <=> Pyruvate + Ammonia (R00220, EC 4.3.1.17, 4.3.1.19). Catalysed by L-serine dehydratase: G3A56_01300; threonine dehydratase: ilvA (G3A56_04850), G3A56_12115, eutB (G3A56_16930).
- D-Gluconic acid => 6-Phospho-D-gluconate. ATP + D-Gluconic acid <=> ADP + 6-Phospho-D-gluconate (R01737, EC 2.7.1.12). Catalysed by gluconokinase: G3A56_10530.
- Formaldehyde => Formate. S-Formylglutathione + H2O <=> Formate + Glutathione (R00527, EC 3.1.2.12). Catalysed by S-formylglutathione hydrolase: fghA (G3A56_03715).
- Formaldehyde => Formate. Formaldehyde + NAD+ + H2O <=> Formate + NADH + H+ (R00604, EC 1.2.1.46). Catalysed by glutathione-independent formaldehyde dehydrogenase: fdhA (G3A56_03270).
- Formaldehyde => Formate. S-(Hydroxymethyl)glutathione + NAD+ <=> S-Formylglutathione + NADH + H+ (R06983, EC 1.1.1.284). Catalysed by S-(hydroxymethyl)glutathione dehydrogenase / alcohol dehydrogenase: G3A56_02790.
- D-Glucono-1,5-lactone => D-Gluconic acid. D-Glucono-1,5-lactone + H2O <=> D-Gluconic acid (R01519, EC 3.1.1.17). Catalysed by gluconolactonase: G3A56_22335.

Modules complete in this genome
- Serine biosynthesis, glycerate-3P => serine (M00020)
- Cysteine biosynthesis, serine => cysteine (M00021)
- Citrate cycle, first carbon oxidation, oxaloacetate => 2-oxoglutarate (M00010)
- Citrate cycle, second carbon oxidation, 2-oxoglutarate => oxaloacetate (M00011)
- Glyoxylate cycle (M00012)
- Glycolysis, core module involving three-carbon compounds (M00002)
- Pentose phosphate pathway (Pentose phosphate cycle) (M00004)
- PRPP biosynthesis, ribose-5P => PRPP (M00005)
- Pentose phosphate pathway, oxidative phase, glucose-6P => ribulose-5P (M00006)
- Pentose phosphate pathway, non-oxidative phase, fructose-6P => ribose-5P (M00007)
- Entner-Doudoroff pathway, glucose-6P => glyceraldehyde-3P + pyruvate (M00008)
- Citrate cycle (TCA cycle, Krebs cycle) (M00009)
- Propanoyl-CoA metabolism, propanoyl-CoA => succinyl-CoA (M00741)
- Glycine cleavage system (M00621)
- Phosphate acetyltransferase-acetate kinase pathway, acetyl-CoA => acetate (M00579)
- Pyruvate oxidation, pyruvate => acetyl-CoA (M00307)
